AGORA2 Bacteroides stercoris CC31F: Aminobenzoate degradation
Organism: Bacteroides stercoris CC31F
4 reactions and 8 genes.

- 4-hydroxybenzoate + H+ <-> CO2 + Phenol in the cytosol. 4 hydroxybenzoate carboxy lyase phenol forming, encoded by WP_005657633.1 or HMPREF1181_RS09370.
- Aryl dialkyl phosphate + H2O <-> Dialkyl phosphate + H+ + Phenol in the cytosol. Aryl dialkyl phosphate hydrolase, encoded by WP_016662559.1 or HMPREF1181_RS13970.
- 4-nitrophenyl phosphate(2-) + H2O -> H+ + phosphate + 4-Hydroxynitrobenzene, p-Nitrophenol in the cytosol. 4-Nitrophenyl phosphate phosphohydrolase (EC 3.1.3.1, 3.1.3.2, 3.1.3.41), encoded by WP_016661145.1 or HMPREF1181_RS05815 or HMPREF1181_RS03205.
- Dihydrophloroglucinol + H2O <-> 3-Hydroxy-5-oxohexanoate + H+ in the cytosol. Dihydrophloroglucinol hydrolase, encoded by HMPREF1181_RS10585.